Pathway: Tryptophan metabolism - Streptomyces sp. F41
KEGG pathway stfi00380
Organism: Streptomyces sp. F41 (Prokaryotes > Bacteria > Actinomycetota > Streptomyces)
Projected from a reference pathway through KEGG orthologs, so not all of it need apply to this organism.
Only part of this genome's gene assignments is listed here.
Class: Metabolism > Amino acid metabolism

[Reactions]
* 3-Hydroxyanthranilate => Cinnavalininate. 2 3-Hydroxyanthranilate + 4 Oxygen <=> Cinnavalininate + 2 Superoxide + 2 Hydrogen peroxide + 2 H+ (R02670, EC 1.11.1.21). Catalysed by catalase-peroxidase: katG (WID27_33410).
* 2-Oxoadipate => Glutaryl-CoA. 2-Oxoadipate + CoA + NAD+ <=> Glutaryl-CoA + CO2 + NADH + H+ (R01933, EC 1.2.1.-). Catalysed by dihydrolipoyl dehydrogenase: lpdA (WID27_28565).
* Crotonoyl-CoA => (S)-3-Hydroxybutanoyl-CoA. (S)-3-Hydroxybutanoyl-CoA <=> Crotonoyl-CoA + H2O (R03026, EC 4.2.1.17). Catalysed by 3-hydroxyacyl-CoA dehydrogenase / enoyl-CoA hydratase / 3-hydroxybutyryl-CoA epimerase: WID27_05075.
* (S)-3-Hydroxybutanoyl-CoA => Acetoacetyl-CoA. (S)-3-Hydroxybutanoyl-CoA + NAD+ <=> Acetoacetyl-CoA + NADH + H+ (R01975, EC 1.1.1.35). Catalysed by 3-hydroxyacyl-CoA dehydrogenase / enoyl-CoA hydratase / 3-hydroxybutyryl-CoA epimerase: WID27_05075.
